One subsystem of AGORA 1.03 Lactobacillus paracasei subsp. paracasei ATCC 25302, a genome-scale metabolic model of Lactobacillus paracasei subsp. paracasei ATCC 25302: 137 reactions and 117 genes.

1. Demand for ATP, Cytosolic
   ATP + H2O => ADP + H+ + phosphate  (cytosol)

2. DNA replication
   => DNA replication  (cytosol)
   Genes: (525337.3.peg.106 and 525337.3.peg.1100 and 525337.3.peg.138 and 525337.3.peg.1528 and 525337.3.peg.1534 and 525337.3.peg.1656 and 525337.3.peg.1658 and 525337.3.peg.1660 and 525337.3.peg.1661 and 525337.3.peg.1666 and 525337.3.peg.1667 and 525337.3.peg.396 and 525337.3.peg.397 and 525337.3.peg.60 and 525337.3.peg.61 and 525337.3.peg.68 and 525337.3.peg.789 and 525337.3.peg.865 and 525337.3.peg.88 and 525337.3.peg.885 and 525337.3.peg.914 and 525337.3.peg.98 and 525337.3.peg.986 and 525337.3.peg.99) or (525337.3.peg.138 and 525337.3.peg.1528 and 525337.3.peg.1534 and 525337.3.peg.1656 and 525337.3.peg.1660 and 525337.3.peg.1661 and 525337.3.peg.1666 and 525337.3.peg.1667 and 525337.3.peg.396 and 525337.3.peg.397 and 525337.3.peg.60 and 525337.3.peg.61 and 525337.3.peg.68 and 525337.3.peg.789 and 525337.3.peg.865 and 525337.3.peg.88 and 525337.3.peg.885 and 525337.3.peg.914 and 525337.3.peg.98 and 525337.3.peg.986 and 525337.3.peg.99)

3. Protein biosynthesis
   => Protein biosynthesis  (cytosol)
   Genes: (525337.3.peg.1004 and 525337.3.peg.111 and 525337.3.peg.136 and 525337.3.peg.137 and 525337.3.peg.1391 and 525337.3.peg.1480 and 525337.3.peg.1483 and 525337.3.peg.1499 and 525337.3.peg.1512 and 525337.3.peg.1518 and 525337.3.peg.1519 and 525337.3.peg.1655 and 525337.3.peg.1657 and 525337.3.peg.1668 and 525337.3.peg.1763 and 525337.3.peg.178 and 525337.3.peg.1876 and 525337.3.peg.1898 and 525337.3.peg.1930 and 525337.3.peg.1957 and 525337.3.peg.1969 and 525337.3.peg.209 and 525337.3.peg.2146 and 525337.3.peg.215 and 525337.3.peg.2158 and 525337.3.peg.2179 and 525337.3.peg.2499 and 525337.3.peg.2551 and 525337.3.peg.2552 and 525337.3.peg.2558 and 525337.3.peg.2559 and 525337.3.peg.2560 and 525337.3.peg.2561 and 525337.3.peg.2562 and 525337.3.peg.2563 and 525337.3.peg.2564 and 525337.3.peg.2565 and 525337.3.peg.2566 and 525337.3.peg.2567 and 525337.3.peg.2568 and 525337.3.peg.2569 and 525337.3.peg.2570 and 525337.3.peg.2571 and 525337.3.peg.2572 and 525337.3.peg.2573 and 525337.3.peg.2574 and 525337.3.peg.2575 and 525337.3.peg.2576 and 525337.3.peg.2577 and 525337.3.peg.2578 and 525337.3.peg.2582 and 525337.3.peg.2583 and 525337.3.peg.2584 and 525337.3.peg.2586 and 525337.3.peg.2597 and 525337.3.peg.2598 and 525337.3.peg.392 and 525337.3.peg.393 and 525337.3.peg.394 and 525337.3.peg.564 and 525337.3.peg.590 and 525337.3.peg.764 and 525337.3.peg.790 and 525337.3.peg.795 and 525337.3.peg.796 and 525337.3.peg.820 and 525337.3.peg.821 and 525337.3.peg.845 and 525337.3.peg.847 and 525337.3.peg.866 and 525337.3.peg.873 and 525337.3.peg.890 and 525337.3.peg.894 and 525337.3.peg.906 and 525337.3.peg.913 and 525337.3.peg.963 and 525337.3.peg.964 and 525337.3.peg.969 and 525337.3.peg.984 and 525337.3.peg.985) or (525337.3.peg.1004 and 525337.3.peg.111 and 525337.3.peg.136 and 525337.3.peg.137 and 525337.3.peg.1391 and 525337.3.peg.1480 and 525337.3.peg.1483 and 525337.3.peg.1499 and 525337.3.peg.1512 and 525337.3.peg.1518 and 525337.3.peg.1519 and 525337.3.peg.1655 and 525337.3.peg.1657 and 525337.3.peg.1668 and 525337.3.peg.1763 and 525337.3.peg.178 and 525337.3.peg.1876 and 525337.3.peg.1898 and 525337.3.peg.1930 and 525337.3.peg.1957 and 525337.3.peg.1969 and 525337.3.peg.209 and 525337.3.peg.215 and 525337.3.peg.2158 and 525337.3.peg.2179 and 525337.3.peg.2499 and 525337.3.peg.2551 and 525337.3.peg.2552 and 525337.3.peg.2558 and 525337.3.peg.2559 and 525337.3.peg.2560 and 525337.3.peg.2561 and 525337.3.peg.2562 and 525337.3.peg.2563 and 525337.3.peg.2564 and 525337.3.peg.2565 and 525337.3.peg.2566 and 525337.3.peg.2567 and 525337.3.peg.2568 and 525337.3.peg.2569 and 525337.3.peg.2570 and 525337.3.peg.2571 and 525337.3.peg.2573 and 525337.3.peg.2574 and 525337.3.peg.2575 and 525337.3.peg.2576 and 525337.3.peg.2577 and 525337.3.peg.2578 and 525337.3.peg.2582 and 525337.3.peg.2583 and 525337.3.peg.2584 and 525337.3.peg.2586 and 525337.3.peg.2597 and 525337.3.peg.2598 and 525337.3.peg.392 and 525337.3.peg.393 and 525337.3.peg.394 and 525337.3.peg.590 and 525337.3.peg.764 and 525337.3.peg.790 and 525337.3.peg.795 and 525337.3.peg.796 and 525337.3.peg.820 and 525337.3.peg.821 and 525337.3.peg.845 and 525337.3.peg.847 and 525337.3.peg.866 and 525337.3.peg.873 and 525337.3.peg.890 and 525337.3.peg.894 and 525337.3.peg.906 and 525337.3.peg.913 and 525337.3.peg.963 and 525337.3.peg.964 and 525337.3.peg.969 and 525337.3.peg.984 and 525337.3.peg.985)

4. RNA transcription
   => RNA transcription  (cytosol)
   Genes: 525337.3.peg.1120 and 525337.3.peg.1669 and 525337.3.peg.2017 and 525337.3.peg.2018 and 525337.3.peg.2546 and 525337.3.peg.2547 and 525337.3.peg.2585 and 525337.3.peg.560 and 525337.3.peg.85 and 525337.3.peg.884 and 525337.3.peg.893 and 525337.3.peg.916 and 525337.3.peg.987

Boundary reactions, cytosol, leaves the system: Hydroquinone.

Boundary reactions, cytosol, both ways: 4,5-dihydroxy-2,3-pentanedione; Produced biomass.

Boundary reactions, extracellular space, both ways: L-cysteate(1-); acetate; acetaldehyde; D-alanine; L-alanine; L-alanyl-L-aspartate; L-alanyl-L-glutamine; L-alanyl-L-glutamate; L-alanylglycine; L-alanyl-L-histidine; L-alanyl-L-leucine; L-alanyl-L-threonine; L-arabinose; Arbutin; L-argininium(1+); Arsenobetaine; L-asparagine; arsenite; arsenate; L-aspartate(1-); Biotin; butanesulfonate; calcium(2+); Cadmium; cellobiose; L-cysteinylglycine; Choline; Choline sulfate; Chloride; carbon dioxide; Co2+; L-Carnitine; crotonobetaine; Cu2+; L-cysteine; Dextrin; 2-deoxy-D-ribose; ethanesulfonate; ethanol; Fe2+; Fe3+; Folate; Formate; D-Fructose; D-Galactose; galactitol; gamma-butyrobetaine; D-glucose; D-gluconate; L-glutamine; L-glutamate(1-); Glycine; Glycyl-L-asparagine; Glycyl-L-aspartate; glycine betaine; Glycerol; Glycerol 3-phosphate; Gly-Cys; Glycyl-L-glutamine; Glycyl-L-glutamate; Glycylleucine; Glycyl-L-methionine; Glycylphenylalanine; Glycylproline; Glycyl-L-tyrosine; proton; Water; hexanesulfonate; Hg2+; L-histidine; L-isoleucine; myo-inositol; Isethionic acid; potassium; (R)-lactate; (S)-lactate; Lactose; L-leucine; L-lysinium(1+); (S)-malate(2-); Maltose; Maltohexaose; maltotriose; D-Mannose; Melibiose; D-Methionine; L-methionine; L-methionyl-L-alanine; L-methionine-R-sulfoxide; L-Methionine Sulfoxide; magnesium; Mn2+; D-Mannitol; 3-(n-Morpholino)Propanesulfonic Acid; methanesulfonate; Sodium; Nicotinate; Ammonium; Nitrate; O2; Lead; L-phenylalanine; hydrogenphosphate; (R)-Pantothenate; L-proline; Putrescine; Pyridoxal; D-ribose; Riboflavin; Salicin; D-glucitol; D-serine; L-serine; sulfate; Spermidine; Succinate; Sucrose; sulfoacetate; Taurine; Thiamin; L-threonine; Trehalose; L-tryptophan; L-tyrosine; uracil; Urea; L-valine; Xanthine; aldehydo-D-xylose; Zinc.

Subsystem: Exchange/demand reaction